AGORA2 Escherichia coli 99 0741: Pentose phosphate pathway
Organism: Escherichia coli 99 0741
30 reactions and 42 genes.

1. 5-dehydro-D-gluconate reductase (5DGLCNR), EC 1.1.1.69
   5-Dehydro-D-gluconate + proton + Nicotinamide adenine dinucleotide phosphate - reduced <-> D-gluconate + Nicotinamide adenine dinucleotide phosphate  (cytosol)
   Genes: EC970259_RS20035 or WP_000998695.1
   MetaNetX MNXR7181

2. gluconokinase (GNK), EC 2.7.1.12
   ATP + D-gluconate -> 6-Phospho-D-gluconate + ADP + proton  (cytosol)
   Genes: (WP_000108329.1 or EC970259_RS09570 or EC970259_RS20045) or (WP_000108329.1 or EC970259_RS09570 or EC970259_RS20045)
   Rhea 19436; KEGG R01737; MetaNetX MNXR100390

3. 6-phosphogluconate dehydratase (EDD), EC 4.2.1.12
   6-Phospho-D-gluconate -> 2-Dehydro-3-deoxy-D-gluconate 6-phosphate + Water  (cytosol)
   Genes: 869678.4.4440_2.peg
   MetaNetX MNXR1874

4. 2-dehydro-3-deoxy-phosphogluconate aldolase (EDA), EC 4.1.2.14
   2-Dehydro-3-deoxy-D-gluconate 6-phosphate -> Glyceraldehyde 3-phosphate + Pyruvate  (cytosol)

5. 2-Deoxy-D-ribose-5-phosphate acetaldehyde-lyase (DRPAr), EC 4.1.2.4
   2-deoxy-D-ribose 5-phosphate(2-) <-> Acetaldehyde + Glyceraldehyde 3-phosphate  (cytosol)
   Genes: EC970259_RS20835
   MetaNetX MNXR50871

6. Transaldolase (TALA), EC 2.2.1.2
   Glyceraldehyde 3-phosphate + Sedoheptulose 7-phosphate <-> D-Erythrose 4-phosphate + D-Fructose 6-phosphate  (cytosol)
   Genes: 869678.4.2700_41.peg or 869678.4.934_41.peg or 869678.4.935_41.peg
   KEGG R01827; MetaNetX MNXR104715

7. Sedoheptulose 1,7-bisphosphate D-glyceraldehyde-3-phosphate-lyase (FBA3), EC 4.1.2.13
   Sedoheptulose 1,7-bisphosphate <-> Dihydroxyacetone phosphate + D-Erythrose 4-phosphate  (cytosol)
   Genes: EC970259_RS13970 or EC970259_RS22605
   MetaNetX MNXR2186

8. Transketolase (TKT2), EC 2.2.1.1
   D-Erythrose 4-phosphate + D-xylulose 5-phosphate(2-) <-> D-Fructose 6-phosphate + Glyceraldehyde 3-phosphate  (cytosol)
   Genes: 869678.4.2430_42.peg or 869678.4.2699_42.peg
   KEGG R01830; MetaNetX MNXR104869

9. D-xylulose-5-phosphate:thiamin diphosphate glycolaldehydetransferase (TDPGAT)
   proton + Thiamine diphosphate + D-xylulose 5-phosphate(2-) <-> alpha,beta-Dihydroxyethyl-ThDP + Glyceraldehyde 3-phosphate  (cytosol)
   Genes: WP_000006815.1

10. Transketolase (TKT1), EC 2.2.1.1
   alpha-D-Ribose 5-phosphate + D-xylulose 5-phosphate(2-) <-> Glyceraldehyde 3-phosphate + Sedoheptulose 7-phosphate  (cytosol)
   Genes: 869678.4.2430_42.peg or 869678.4.2699_42.peg
   MetaNetX MNXR104868

11. ATPSedoheptulose 7-phosphate 1-phosphotransferase (PFK_3), EC 2.7.1.11
   ATP + Sedoheptulose 7-phosphate -> ADP + proton + Sedoheptulose 1,7-bisphosphate  (cytosol)
   Genes: EC970259_RS18780
   MetaNetX MNXR4174

12. Phosphogluconate Dehydrogenase (GND), EC 1.1.1.351, 1.1.1.44
   6-Phospho-D-gluconate + Nicotinamide adenine dinucleotide phosphate -> Carbon dioxide + Nicotinamide adenine dinucleotide phosphate - reduced + D-ribulose 5-phosphate(2-)  (cytosol)
   Genes: 869678.4.650_18.peg
   Rhea 10119; KEGG R01528; MetaNetX MNXR100389

13. Ribulose 5-Phosphate 3-Epimerase (RPE), EC 5.1.3.1
   D-ribulose 5-phosphate(2-) <-> D-xylulose 5-phosphate(2-)  (cytosol)
   Genes: EC970259_RS09315 or WP_000816280.1
   KEGG R01529; MetaNetX MNXR104083

14. Ribose-5-Phosphate Isomerase (RPI), EC 5.3.1.6
   alpha-D-Ribose 5-phosphate <-> D-ribulose 5-phosphate(2-)  (cytosol)
   Genes: 869678.4.4132_40.peg
   MetaNetX MNXR104084

15. Deoxyribokinase (DRBK), EC 2.7.1.15
   ATP + 2-deoxy-D-ribose -> 2-deoxy-D-ribose 5-phosphate(2-) + ADP + proton  (cytosol)
   Genes: WP_001300603.1 or WP_000160872.1 or EC970259_RS00995
   Rhea 30874; KEGG R02750; MetaNetX MNXR97781

16. 2-Deoxy-D-Ribose 1-Phosphate 1, 5-Phosphomutase Ec:5.4.2.7 (r0570)
   2-Deoxy-D-ribose 1-phosphate <-> 2-deoxy-D-ribose 5-phosphate(2-)  (cytosol)
   Genes: (WP_000816471.1 or WP_000090590.1 or EC970259_RS20845) or EC970259_RS19425
   MetaNetX MNXR4396

17. glucose 6-phosphate dehydrogenase (G6PDH2)
   D-Glucose 6-phosphate + Nicotinamide adenine dinucleotide phosphate -> 6-phospho-D-glucono-1,5-lactone + proton + Nicotinamide adenine dinucleotide phosphate - reduced  (cytosol)
   Genes: WP_000301727.1 or EC970259_RS04940

18. 6-Phosphogluconolactonase (PGL), EC 3.1.1.31
   6-phospho-D-glucono-1,5-lactone + Water -> 6-Phospho-D-gluconate + proton  (cytosol)
   Genes: 869678.4.1759_32.peg
   Rhea 12559; KEGG R02035; MetaNetX MNXR102539

19. Glucose dehydrogenase (ubiquinone-8 as acceptor), periplasmatic (GLCDepp)
   D-glucose [periplasm] + Water [periplasm] + Ubiquinone-8 [cytosol] -> D-gluconate [periplasm] + proton [periplasm] + Ubiquinol-8 [cytosol]

20. beta-D-Glucose:quinone 1-oxoreductase (menaquinone) (GNOXmq)
   beta D-glucose + Menaquinone 8 <-> Gluconolactone + Menaquinol 8  (cytosol)
   Genes: 869678.4.765_17.peg

21. beta-D-Glucose:quinone 1-oxoreductase (ubiquinone), irreversible (GNOXuqi)
   beta D-glucose + Ubiquinone-8 -> Gluconolactone + Ubiquinol-8  (cytosol)
   Genes: 869678.4.765_17.peg

22. ATP:Sedoheptulose 1-Phosphotransferase (HMR_9800), EC 2.7.1.3
   Sedoheptulose + ATP <-> Sedoheptulose 1-phosphate + ADP + proton  (cytosol)
   Genes: EC970259_RS19085
   KEGG R03819

23. L-idonate 5-dehydrogenase (IDOND), EC 1.1.1.264
   5-Dehydro-D-gluconate + proton + Nicotinamide adenine dinucleotide - reduced <-> L-Idonate + Nicotinamide adenine dinucleotide  (cytosol)
   Genes: (WP_001197416.1 or EC970259_RS20040) or (EC970259_RS20040 or WP_001197416.1)
   MetaNetX MNXR21918

24. L-indonate 5-dehydrogenase (NADP) (IDOND2), EC 1.1.1.264
   5-Dehydro-D-gluconate + proton + Nicotinamide adenine dinucleotide phosphate - reduced -> L-Idonate + Nicotinamide adenine dinucleotide phosphate  (cytosol)
   Genes: (EC970259_RS20040 or WP_001197416.1) or (WP_001197416.1 or EC970259_RS20040)
   MetaNetX MNXR6719

25. Phosphopentomutase (PPM), EC 5.4.2.-, 5.4.2.2, 5.4.2.7
   alpha-D-Ribose 1-phosphate <-> alpha-D-Ribose 5-phosphate  (cytosol)
   Genes: (WP_000090590.1 or WP_000816471.1 or EC970259_RS20845) or (WP_000775799.1 or EC970259_RS23570) or EC970259_RS19425
   MetaNetX MNXR103115

26. Phosphoribosylpyrophosphate Synthetase (PRPPS), EC 2.7.6.1
   ATP + alpha-D-Ribose 5-phosphate <-> AMP + proton + 5-Phospho-alpha-D-ribose 1-diphosphate  (cytosol)
   Genes: WP_001298109.1 or EC970259_RS24820
   MetaNetX MNXR103215

27. Ribokinase (RBK), EC 2.7.1.15
   ATP + D-ribose -> ADP + proton + alpha-D-Ribose 5-phosphate  (cytosol)
   Genes: EC970259_RS00995 or WP_001300603.1 or WP_000160872.1
   MetaNetX MNXR103431

28. D-Ribulokinase (RBK_D), EC 2.7.1.47
   ATP + D-ribulose -> ADP + proton + D-ribulose 5-phosphate(2-)  (cytosol)
   Genes: (WP_000951799.1 or EC970259_RS21235) or (EC970259_RS22640 or WP_001195601.1)

29. L-ribulokinase (L-ribulose) (RBK_L1), EC 2.7.1.16
   ATP + L-Ribulose -> ADP + proton + L-Ribulose 5-phosphate  (cytosol)
   Genes: WP_000951799.1 or EC970259_RS21235
   MetaNetX MNXR5448

30. Xylulokinase (XYLK), EC 2.7.1.17
   ATP + D-xylulose -> ADP + proton + D-xylulose 5-phosphate(2-)  (cytosol)
   KEGG R01639; MetaNetX MNXR105255

Genes: EC970259_RS20035, WP_000998695.1, WP_001300603.1, WP_000160872.1, EC970259_RS00995, EC970259_RS20835, 869678.4.4440_2.peg, EC970259_RS13970, EC970259_RS22605, WP_000301727.1, EC970259_RS04940, 869678.4.650_18.peg, WP_000108329.1, EC970259_RS09570, EC970259_RS20045, 869678.4.765_17.peg, EC970259_RS19085, WP_001197416.1, EC970259_RS20040, EC970259_RS18780, 869678.4.1759_32.peg, WP_000090590.1, WP_000816471.1, EC970259_RS20845, WP_000775799.1, EC970259_RS23570, EC970259_RS19425, WP_001298109.1, EC970259_RS24820, WP_000951799.1, EC970259_RS21235, EC970259_RS22640, WP_001195601.1, EC970259_RS09315, WP_000816280.1, 869678.4.4132_40.peg, 869678.4.2700_41.peg, 869678.4.934_41.peg, 869678.4.935_41.peg, WP_000006815.1, 869678.4.2430_42.peg, 869678.4.2699_42.peg